Galactose metabolism in an organism or community that the file does not name
Subsystem of SRR9205802.asm1 (Gibbons-Lab/2021_microbiome_course_data), a genome-scale metabolic model of an organism or community that the file does not name. It holds 4 reactions and 3 genes.
The model file names no subsystems; reactions are grouped by the subsystem or pathway that their identifiers have in BiGG, VMH, KEGG or MetaCyc, so a group may be only a fragment of its pathway.

reaction | equation | compartment | EC | gene rule | PMID
CT6PT | CTP + D-Tagatose 6-phosphate → CDP + H+ + D-Tagatose 1,6-biphosphate | cytosol | - | k141_3_118 | -
GALM2: Aldose 1-epimerase (galactose) | Beta D-Galactose → D-Galactose | cytosol | 5.1.3.3 | k141_34_22 | -
RAFGH: Raffinose galactohydrolase | H2O + Raffinose → D-Galactose + Sucrose | cytosol | 3.2.1.22 | k141_69_95 | -
UT6PT | D-Tagatose 6-phosphate + UTP → H+ + D-Tagatose 1,6-biphosphate + UDP | cytosol | - | k141_3_118 | -